1450520.3 (emmamglass/ProbioticsAndWomensHealth): Amino sugar and nucleotide sugar metabolism
Organism: Corynebacterium diphtheriae bv. mitis str. ISS 3319
10 reactions and 10 genes.
The model file names no subsystems; reactions are grouped by the subsystem or pathway that their identifiers have in BiGG, VMH, KEGG or MetaCyc, so a group may be only a fragment of its pathway.
Identifiers like cds:CDC7B_0329 are KEGG genes, often of other species, which seem to stand in for this genome's matching genes.

1. UDP-N-acetylmuramate:NADP+ oxidoreductase (rxn02285_c), EC 1.1.1.158, 1.3.1.98
   NADP + UDP-MurNAc <=> UDP-N-acetylglucosamine enolpyruvate + NADPH + H+  (cytosol)
   Genes: cds:CDC7B_0329

2. UDP-N-acetylmuramate:NADP+ oxidoreductase (rxn02284_c), EC 1.1.1.158, 1.3.1.98
   UDP-MurNAc + NAD <=> NADH + H+ + UDP-N-acetylglucosamine enolpyruvate  (cytosol)
   Genes: cds:CDC7B_0329

3. chitobiose N-acetylglucosaminohydrolase (rxn15005_c), EC 3.2.1.52
   Chitobiose + H2O <=> 2 N-Acetyl-beta-D-glucosamine  (cytosol)
   Genes: aak:AA2016_0161 or cds:CDC7B_2150 or efa:EF0114

4. N-Acetyl-D-glucosamine-6-phosphate amidohydrolase (rxn01484_c), EC 3.5.1.25
   N-Acetyl-D-glucosamine 6-phosphate + H2O <=> Acetate + D-Glucosamine phosphate  (cytosol)
   Genes: cdi:DIP0520

5. D-Glucosamine-6-Phosphate Aminohydrolase (Ketol Isomerizing) (rxn15061_c), EC 3.5.99.6
   D-Glucosamine phosphate + H2O <=> NH3 + 6-O-phosphonato-beta-D-fructofuranose  (cytosol)
   Genes: cdp:CD241_0458

6. Phosphoglucosamine Mutase (rxn32450_c), EC 5.4.2.10
   D-Glucosamine phosphate <=> D-Glucosamine1-phosphate  (cytosol)
   Genes: cds:CDC7B_0518

7. Glucosamine-1-Phosphate N-Acetyltransferase (rxn30020_c), EC 2.3.1.157
   Acetyl-CoA + D-Glucosamine1-phosphate => CoA + H+ + N-Acetyl-D-glucosamine1-phosphate  (cytosol)
   Genes: cdb:CDBH8_0856

8. Udp-N-Acetylglucosamine Diphosphorylase (rxn30068_c), EC 2.7.7.23
   N-Acetyl-D-glucosamine1-phosphate + UTP <=> PPi + UDP-N-acetylglucosamine  (cytosol)
   Genes: cdb:CDBH8_0856

9. Phosphoenolpyruvate:Udp-N-Acetyl-D-Glucosamine 1-Carboxyvinyl-Transferase (rxn00461_c), EC 2.5.1.7
   UDP-N-acetylglucosamine + Phosphoenolpyruvate => UDP-N-acetylglucosamine enolpyruvate + Phosphate  (cytosol)
   Genes: cdi:DIP1887

10. N-Acetyl-D-glucosamine 6-phosphate 2-epimerase (rxn01506_c), EC 5.1.3.9
   N-Acetyl-D-glucosamine 6-phosphate <=> N-Acetylmannosamine 6-phosphate  (cytosol)
   Genes: cds:CDC7B_0475

Genes: cdp:CD241_0458, cds:CDC7B_0329, aak:AA2016_0161, cds:CDC7B_2150, efa:EF0114, cds:CDC7B_0518, cdi:DIP1887, cdi:DIP0520, cds:CDC7B_0475, cdb:CDBH8_0856